Aminoacyl-tRNA biosynthesis - Chlamydia trachomatis L2b/CV204
KEGG pathway ctrv00970
Organism: Chlamydia trachomatis L2b/CV204 (Prokaryotes > Bacteria > Chlamydiota > Chlamydia)
The steps and any description are KEGG's general ones. This genome's genes are matched to them by orthology.
Class: Genetic Information Processing > Translation

Reactions:
L-Tyrosine => L-Tyrosyl-tRNA(Tyr). ATP + L-Tyrosine + tRNA(Tyr) <=> AMP + Diphosphate + L-Tyrosyl-tRNA(Tyr) (R02918, EC 6.1.1.1). Catalysed by tyrosyl-tRNA synthetase: L2BCV204_00065.
L-Alanine => L-Alanyl-tRNA. ATP + L-Alanine + tRNA(Ala) <=> AMP + Diphosphate + L-Alanyl-tRNA (R03038, EC 6.1.1.7). Catalysed by alanyl-tRNA synthetase: L2BCV204_00793.
L-Arginine => L-Arginyl-tRNA(Arg). ATP + L-Arginine + tRNA(Arg) <=> AMP + Diphosphate + L-Arginyl-tRNA(Arg) (R03646, EC 6.1.1.19). Catalysed by arginyl-tRNA synthetase: L2BCV204_00473.
L-Asparaginyl-tRNA(Asn) => L-Aspartyl-tRNA(Asn). L-Asparaginyl-tRNA(Asn) + L-Glutamate + Orthophosphate + ADP <=> L-Aspartyl-tRNA(Asn) + L-Glutamine + ATP + H2O (R04212, EC 6.3.5.6). Catalysed by aspartyl-tRNA(Asn)/glutamyl-tRNA(Gln) amidotransferase subunit A: L2BCV204_00004; aspartyl-tRNA(Asn)/glutamyl-tRNA(Gln) amidotransferase subunit B: L2BCV204_00005; aspartyl-tRNA(Asn)/glutamyl-tRNA(Gln) amidotransferase subunit C: L2BCV204_00003.
L-Cysteine => L-Cysteinyl-tRNA(Cys). ATP + L-Cysteine + tRNA(Cys) <=> AMP + Diphosphate + L-Cysteinyl-tRNA(Cys) (R03650, EC 6.1.1.16). Catalysed by cysteinyl-tRNA synthetase: L2BCV204_00831.
Glutaminyl-tRNA => L-Glutamyl-tRNA(Gln). Glutaminyl-tRNA + L-Glutamate + Orthophosphate + ADP <=> L-Glutamyl-tRNA(Gln) + L-Glutamine + ATP + H2O (R03905, EC 6.3.5.7). Catalysed by aspartyl-tRNA(Asn)/glutamyl-tRNA(Gln) amidotransferase subunit A: L2BCV204_00004; aspartyl-tRNA(Asn)/glutamyl-tRNA(Gln) amidotransferase subunit B: L2BCV204_00005; aspartyl-tRNA(Asn)/glutamyl-tRNA(Gln) amidotransferase subunit C: L2BCV204_00003.
Glycine => Glycyl-tRNA(Gly). ATP + Glycine + tRNA(Gly) <=> AMP + Diphosphate + Glycyl-tRNA(Gly) (R03654, EC 6.1.1.14). Catalysed by glycyl-tRNA synthetase: L2BCV204_00844.
L-Histidine => L-Histidyl-tRNA(His). ATP + L-Histidine + tRNA(His) <=> AMP + Diphosphate + L-Histidyl-tRNA(His) (R03655, EC 6.1.1.21). Catalysed by histidyl-tRNA synthetase: L2BCV204_00570.
L-Isoleucine => L-Isoleucyl-tRNA(Ile). ATP + L-Isoleucine + tRNA(Ile) <=> AMP + Diphosphate + L-Isoleucyl-tRNA(Ile) (R03656, EC 6.1.1.5). Catalysed by isoleucyl-tRNA synthetase: L2BCV204_00021.
L-Leucine => L-Leucyl-tRNA. ATP + L-Leucine + tRNA(Leu) <=> AMP + Diphosphate + L-Leucyl-tRNA (R03657, EC 6.1.1.4). Catalysed by leucyl-tRNA synthetase: L2BCV204_00212.
L-Lysine => L-Lysyl-tRNA. ATP + L-Lysine + tRNA(Lys) <=> AMP + Diphosphate + L-Lysyl-tRNA (R03658, EC 6.1.1.6). Catalysed by lysyl-tRNA synthetase, class II: L2BCV204_00830.
L-Methionine => L-Methionyl-tRNA. ATP + L-Methionine + tRNA(Met) <=> AMP + Diphosphate + L-Methionyl-tRNA (R03659, EC 6.1.1.10). Catalysed by methionyl-tRNA synthetase: L2BCV204_00034.
L-Methionyl-tRNA + 10-Formyltetrahydrofolate <=> Tetrahydrofolate + N-Formylmethionyl-tRNA (R03940, EC 2.1.2.9). Catalysed by methionyl-tRNA formyltransferase: L2BCV204_00556.
L-Phenylalanine => L-Phenylalanyl-tRNA(Phe). ATP + L-Phenylalanine + tRNA(Phe) <=> AMP + Diphosphate + L-Phenylalanyl-tRNA(Phe) (R03660, EC 6.1.1.20). Catalysed by phenylalanyl-tRNA synthetase alpha chain: L2BCV204_00889; phenylalanyl-tRNA synthetase beta chain: L2BCV204_00497.
L-Proline => L-Prolyl-tRNA(Pro). ATP + L-Proline + tRNA(Pro) <=> AMP + Diphosphate + L-Prolyl-tRNA(Pro) (R03661, EC 6.1.1.15). Catalysed by prolyl-tRNA synthetase: L2BCV204_00407.
L-Serine => L-Seryl-tRNA(Ser). ATP + L-Serine + tRNA(Ser) <=> AMP + Diphosphate + L-Seryl-tRNA(Ser) (R03662, EC 6.1.1.11). Catalysed by seryl-tRNA synthetase: L2BCV204_00769.
L-Threonine => L-Threonyl-tRNA(Thr). ATP + L-Threonine + tRNA(Thr) <=> AMP + Diphosphate + L-Threonyl-tRNA(Thr) (R03663, EC 6.1.1.3). Catalysed by threonyl-tRNA synthetase: L2BCV204_00608.
L-Tryptophan => L-Tryptophanyl-tRNA(Trp). ATP + L-Tryptophan + tRNA(Trp) <=> AMP + Diphosphate + L-Tryptophanyl-tRNA(Trp) (R03664, EC 6.1.1.2). Catalysed by tryptophanyl-tRNA synthetase: L2BCV204_00612.
L-Valine => L-Valyl-tRNA(Val). ATP + L-Valine + tRNA(Val) <=> AMP + Diphosphate + L-Valyl-tRNA(Val) (R03665, EC 6.1.1.9). Catalysed by valyl-tRNA synthetase: L2BCV204_00307.
L-Aspartate => L-Aspartyl-tRNA(Asp). tRNA(Asp) + L-Aspartate + ATP <=> L-Aspartyl-tRNA(Asp) + Diphosphate + AMP (R05577, EC 6.1.1.12). Catalysed by aspartyl-tRNA synthetase: L2BCV204_00569.
L-Glutamate => L-Glutamyl-tRNA(Glu). tRNA(Glu) + L-Glutamate + ATP <=> L-Glutamyl-tRNA(Glu) + Diphosphate + AMP (R05578, EC 6.1.1.17). Catalysed by glutamyl-tRNA synthetase: L2BCV204_00464.
L-Serine => L-Seryl-tRNA(Sec). ATP + L-Serine + tRNA(Sec) <=> AMP + Diphosphate + L-Seryl-tRNA(Sec) (R08218, EC 6.1.1.11). Catalysed by seryl-tRNA synthetase: L2BCV204_00769.

Other genes on the map:
L2BCV204_00181: tRNA-Ala [K14218]
L2BCV204_00668: tRNA-Ala [K14218]
L2BCV204_00489: tRNA-Arg [K14219]
L2BCV204_00632: tRNA-Arg [K14219]
L2BCV204_00689: tRNA-Arg [K14219]
L2BCV204_00039: tRNA-Asn [K14220]
L2BCV204_00225: tRNA-Asp [K14221]
L2BCV204_00803: tRNA-Cys [K14222]
L2BCV204_00847: tRNA-Gln [K14223]
L2BCV204_00713: tRNA-Glu [K14224]
L2BCV204_00718: tRNA-Gly [K14225]
L2BCV204_00747: tRNA-Gly [K14225]
L2BCV204_00780: tRNA-His [K14226]
L2BCV204_00180: tRNA-Ile [K14227]
L2BCV204_00485: tRNA-Leu [K14228]
L2BCV204_00493: tRNA-Leu [K14228]
L2BCV204_00529: tRNA-Leu [K14228]
L2BCV204_00565: tRNA-Ser [K14228]
L2BCV204_00921: tRNA-Leu [K14228]
L2BCV204_00712: tRNA-Lys [K14229]
L2BCV204_00209: tRNA-Met [K14230]
L2BCV204_00210: tRNA-Met [K14230]
L2BCV204_00335: tRNA-Met [K14230]
L2BCV204_00436: tRNA-Phe [K14231]
L2BCV204_00062: tRNA-Pro [K14232]
L2BCV204_00662: tRNA-Pro [K14232]
L2BCV204_00368: tRNA-Ser [K14233]
L2BCV204_00429: tRNA-Ser [K14233]
L2BCV204_00521: tRNA-Ser [K14233]
L2BCV204_00890: tRNA-Ser [K14233]
L2BCV204_00144: tRNA-Thr [K14234]
L2BCV204_00329: tRNA-Thr [K14234]
L2BCV204_00709: tRNA-Thr [K14234]
L2BCV204_00327: tRNA-Trp [K14235]
L2BCV204_00145: tRNA-Tyr [K14236]
L2BCV204_00226: tRNA-Val [K14237]
L2BCV204_00882: tRNA-Val [K14237]
